One subsystem of Lactobacillus helveticus CIRM-BIA 951 (Tjmoutinho/Lactobacillus), a genome-scale metabolic model of Lactobacillus helveticus: 10 reactions and 8 genes.
The model file names no subsystems; reactions are grouped by the subsystem or pathway that their identifiers have in BiGG, VMH, KEGG or MetaCyc, so a group may be only a fragment of its pathway.

- ATP + Glucose-1-phosphate ⇌ PPi + ADPglucose in the cytosol. ATP:alpha-D-glucose-1-phosphate adenylyltransferase (EC 2.7.7.27), encoded by 1226334_._3_._peg_._120.
- Phosphate + TRHL ⇌ D-Glucose + beta-D-Glucose 1-phosphate in the cytosol. alpha,alpha-Trehalose:orthophosphate beta-D-glucosyltransferase (EC 2.4.1.64), encoded by 1226334_._3_._peg_._995.
- Phosphate + Maltose ⇌ D-Glucose + beta-D-Glucose 1-phosphate in the cytosol. Maltose:phosphate 1-beta-D-glucosyltransferase (EC 2.4.1.8), encoded by 1226334_._3_._peg_._995.
- H2O + Trehalose 6-phosphate ⇌ D-Glucose + D-glucose-6-phosphate in the cytosol. alpha,alpha-Trehalose-6-phosphate phosphoglucohydrolase (EC 3.2.1.122, 3.2.1.93), encoded by 1226334_._3_._peg_._1755.
- H2O + Amylotriose ⇌ D-Glucose + Maltose in the cytosol. Maltodextrin glucosidase (maltotriose) (EC 2.4.1.8, 3.2.1.20), encoded by 1226334_._3_._peg_._993.
- H2O + Maltose → 2 D-Glucose in the cytosol. maltose glucohydrolase (EC 3.2.1.20), encoded by 1226334_._3_._peg_._993 or 1226334_._3_._peg_._1489.
- beta-D-Glucose 1-phosphate ⇌ beta-D-Glucose 6-phosphate in the cytosol. beta-D-Glucose 1-phosphate 1,6-phosphomutase (EC 5.4.2.6), encoded by 1226334_._3_._peg_._996 or 1226334_._3_._peg_._996.
- H2O + CELB → 2 beta-D-Glucose in the cytosol. cellobiose glucohydrolase (EC 3.2.1.21), encoded by 1226334_._3_._peg_._1658.
- H+ + Glucose-1-phosphate + 1,3-Bisphospho-D-glycerate ⇌ 3-Phosphoglycerate + alpha-D-glucose-1,6-biphosphate in the cytosol. 3-phospho-D-glyceroyl-phosphate:alpha-D-glucose-1-phosphate 6-phosphotransferase (EC 2.7.1.106), encoded by 1226334_._3_._peg_._1670.
- H2O + CELB → 2 D-Glucose in the cytosol. cellobiose glucohydrolase (EC 3.2.1.21, 3.2.1.74), encoded by 1226334_._3_._peg_._1658.

Genes: 1226334_._3_._peg_._993, 1226334_._3_._peg_._1489, 1226334_._3_._peg_._120, 1226334_._3_._peg_._995, 1226334_._3_._peg_._1658, 1226334_._3_._peg_._1670, 1226334_._3_._peg_._996, 1226334_._3_._peg_._1755

Subsystem: Starch and sucrose metabolism